scoGEM: formaldehyde assimilation I (serine pathway)
Organism: Streptomyces coelicolor A3(2)
1 reaction.
The model file names no subsystems; reactions are grouped by the subsystem or pathway that their identifiers have in BiGG, VMH, KEGG or MetaCyc, so a group may be only a fragment of its pathway.

reaction | equation | compartment | EC | gene rule | PMID
Tetrahydrofolate:formaldehyde condensation (spontaneous) | Formaldehyde + 5,6,7,8-Tetrahydrofolate <-> H2O + 5,10-Methylenetetrahydrofolate | cytoplasm | - | - | -